Cysteine and methionine metabolism in Eubacterium sp. CAG:156
Subsystem of 1262880.0 (lanl/friendlyNets), a genome-scale metabolic model of Eubacterium sp. CAG:156. It holds 16 reactions and 13 genes.
The model file names no subsystems; reactions are grouped by the subsystem or pathway that their identifiers have in BiGG, VMH, KEGG or MetaCyc, so a group may be only a fragment of its pathway.

reaction | equation | compartment | EC | gene rule | PMID
rxn00423_c0: acetyl-CoA:L-serine O-acetyltransferase | Acetyl-CoA + L-Serine → CoA + O-Acetyl-L-serine | cytosol | 2.3.1.30 | CDA28475.1 | -
rxn00649_c0: O3-acetyl-L-serine:hydrogen-sulfide 2-amino-2-carboxyethyltransferase | H2S + O-Acetyl-L-serine → Acetate + L-Cysteine | cytosol | 2.5.1.47, 2.5.1.65 | CDA29068.1 or CDA28555.1 | -
rxn02246_c0: O3-Acetyl-L-serine acetate-lyase (adding hydrogen sulfide) | S-sulfocysteine + Acetate + H+ → H2S2O3 + O-Acetyl-L-serine | cytosol | 2.5.1.47, 2.5.1.48 | - | -
rxn06078_c0: O-acetyl-L-homoserine acetate-lyase (L-homocysteine forming) | O-Acetyl-L-homoserine + H2S2O3 + trdrd → Acetate + H+ + Sulfite + Homocysteine + trdox | cytosol | - | CDA29069.1 or CDA29127.1 | -
rxn00693_c0: 5-Methyltetrahydrofolate:L-homocysteine S-methyltransferase | Homocysteine + 5-Methyltetrahydrofolate ⇌ L-Methionine + Tetrahydrofolate | cytosol | 2.1.1.13 | CDA28456.1 or CDA28455.1 | -
rxn00126_c0: ATP:L-methionine S-adenosyltransferase | H2O + ATP + L-Methionine → S-Adenosyl-L-methionine + Phosphate + PPi + H+ | cytosol | 2.5.1.6 | CDA29053.1 | -
rxn00647_c0: L-Cysteine:2-oxoglutarate aminotransferase | 2-Oxoglutarate + L-Cysteine ⇌ Mercaptopyruvate + L-Glutamate | cytosol | 2.6.1.1, 2.6.1.3 | CDA29962.1 or CDA29317.1 | -
rxn15395_c0: O-Succinyl-L-homoserine succinate-lyase (adding cysteine) | L-Cysteine + O-Succinyl-L-homoserine ⇌ (2R)-2-azaniumyl-4-{[(2R)-2-azaniumyl-2-carboxylatoethyl]sulfanyl}butanoate + Succinate + H+ | cytosol | 2.5.1.48, 4.2.99.9 | CDA29069.1 or CDA29127.1 | -
rxn15091_c0: L-cysteine:2-oxoglutarate aminotransferase | 2-Oxoglutarate + L-Cysteine → D-Glutamate + Mercaptopyruvate | cytosol | 2.6.1.1 | - | -
rxn01021_c0: Methylthioadenosine methylthioribohydrolase | 5-Methylthioadenosine + H2O ⇌ Adenine + 5-Methylthio-D-ribose | cytosol | 3.2.2.16, 3.2.2.9 | (CDA29366.1 or CDA28184.1) and (CDA29366.1 or CDA28184.1) | -
rxn00143_c0: S-Adenosyl-L-homocysteine homocysteinylribohydrolase | S-Adenosyl-homocysteine + H2O ⇌ Adenine + S-Ribosylhomocysteine | cytosol | 3.2.2.9 | CDA29366.1 or CDA28184.1 | -
rxn00952_c0: O-acetyl-L-homoserine:hydrogen sulfide S-(3-amino-3-carboxypropyl)transferase | H2S + O-Acetyl-L-homoserine → Acetate + Homocysteine | cytosol | 2.5.1.49, 4.2.99.10 | CDA29069.1 or CDA29127.1 | -
rxn01304_c0: Succinyl-CoA:L-homoserine O-succinyltransferase | Succinyl-CoA + L-Homoserine → CoA + O-Succinyl-L-homoserine | cytosol | 2.3.1.46 | CDA29518.1 | -
rxn05957_c0: O4-succinyl-L-homoserine:hydrogen sulfide S-(3-amino-3-carboxypropyl)transferase | O-Succinyl-L-homoserine + H2S → Succinate + Homocysteine | cytosol | 2.5.1.-, 2.5.1.48 | CDA29069.1 or CDA29127.1 | -
rxn00141_c0: S-Adenosyl-L-homocysteine hydrolase | H2O + S-Adenosyl-homocysteine → Homocysteine + Adenosine | cytosol | 3.3.1.1 | - | -
rxn01736_c0: Coenzyme A:oxidized-glutathione oxidoreductase | L-Cystine + Sulfate → L-Cysteine + S-sulfocysteine | cytosol | 1.8.4.3 | - | -

Genes: CDA28475.1, CDA29366.1, CDA28184.1, CDA29068.1, CDA28555.1, CDA29069.1, CDA29127.1, CDA29053.1, CDA29962.1, CDA29317.1, CDA28456.1, CDA28455.1, CDA29518.1